Nicotinate and nicotinamide metabolism in Sandaracinus amylolyticus
Subsystem of KBase model GCF_000737325.1, a genome-scale metabolic model of Sandaracinus amylolyticus. It holds 14 reactions and 14 genes.
The model file names no subsystems; reactions are grouped by the subsystem or pathway that their identifiers have in BiGG, VMH, KEGG or MetaCyc, so a group may be only a fragment of its pathway.

- H2O + Nicotinamide ribonucleotide -> Phosphate + N-Ribosylnicotinamide in the cytosol. Nicotinamide ribonucleotide phosphohydrolase (EC 3.1.3.5), encoded by DB32_RS07250 and DB32_RS34035 and DB32_RS08565. KEGG R02323.
- Phosphate + N-Ribosylnicotinamide <-> H+ + Nicotinamide + Ribose 1-phosphate in the cytosol. N-Ribosylnicotinamide:orthophosphate ribosyltransferase (EC 2.4.2.1), encoded by DB32_RS14085. KEGG R02294.
- PPi + Nicotinamide ribonucleotide <-> PRPP + Nicotinamide in the cytosol. nicotinamide-D-ribonucleotide:diphosphate phospho-alpha-D-ribosyltransferase (EC 2.4.2.12), encoded by DB32_RS06865. KEGG R01271.
- H+ + PRPP + Quinolinate -> CO2 + PPi + Nicotinate ribonucleotide in the cytosol. Nicotinate-nucleotide:pyrophosphate phosphoribosyltransferase (carboxylating) (EC 2.4.2.19), encoded by DB32_RS16250. KEGG R03348.
- H2O + Nicotinate ribonucleotide -> Phosphate + Nicotinate D-ribonucleoside in the cytosol. Nicotinate D-ribonucleotide phosphohydrolase (EC 3.1.3.5), encoded by DB32_RS07250 and DB32_RS34035 and DB32_RS08565. KEGG R03346.
- Phosphate + Nicotinate D-ribonucleoside <-> H+ + Niacin + Ribose 1-phosphate in the cytosol. Nicotinate D-ribonucleoside:orthophosphate ribosyltransferase (EC 2.4.2.1), encoded by DB32_RS14085. KEGG R02295.
- PRPP + Niacin -> PPi + Nicotinate ribonucleotide in the cytosol. Nicotinate D-ribonucleotide:diphosphate phosphoribosyltransferase (EC 2.4.2.11), no gene assigned. KEGG R01724.
- ATP + Nicotinate ribonucleotide <-> PPi + Deamido-NAD in the cytosol. ATP:nicotinamide-nucleotide adenylyltransferase (EC 2.7.7.1, 2.7.7.18), encoded by DB32_RS26235. KEGG R03005.
- H2O + ATP + L-Glutamine + Deamido-NAD -> NAD + PPi + AMP + L-Glutamate + 2 H+ in the cytosol. Deamido-NAD+:L-glutamine amido-ligase (AMP-forming) (EC 6.3.5.1), encoded by DB32_RS34870. KEGG R00257.
- ATP + NH3 + Deamido-NAD -> NAD + PPi + AMP + 2 H+ in the cytosol. deamido-NAD+:ammonia ligase (AMP-forming) (EC 6.3.1.5, 6.3.5.1), encoded by DB32_RS34870. KEGG R00189.
- NAD + NADPH <-> NADH + NADP in the cytosol. NADPH:NAD+ oxidoreductase (B-specific) (EC 1.6.1.1, 1.6.1.2, 1.6.1.3), encoded by (DB32_RS41015 and DB32_RS08650) or DB32_RS05475 or DB32_RS05470. KEGG R00112.
- O2 + L-Aspartate -> H2O2 + H+ + Iminoaspartate in the cytosol. L-aspartate:oxygen oxidoreductase (EC 1.4.3.16), encoded by DB32_RS41790. KEGG R00481.
- Glycerone-phosphate + Iminoaspartate -> 2 H2O + Phosphate + Quinolinate in the cytosol. glycerone phosphate:iminosuccinate alkyltransferase (cyclizing) (EC 2.5.1.72), encoded by DB32_RS12975. KEGG R04292.
- ATP + NAD -> NADP + ADP + H+ in the cytosol. ATP:NAD+ 2'-phosphotransferase (EC 2.7.1.23), no gene assigned. KEGG R00104.